44742.0 (lanl/friendlyNets): Reactions with no subsystem (part 1 of 2)
Organism: Desulfovibrio fairfieldensis
266 reactions and 177 genes.

- fa6 + ATP + CoA => AMP + fa6coa + PPi in the cytosol. FACOAL160(ISO) (EC 6.2.1.3), encoded by WP_062252037.1 or WP_083521929.1 or WP_062251921.1 or WP_062253949.1.
- (S,S)-2,3-Butanediol + NAD <=> (S)-Acetoin + NADH + H+ in the cytosol. (S,S)-Butane-2,3-diol:NAD+ oxidoreductase, encoded by WP_223300005.1.
- Myristoyl-ACP + CoA <=> Myristoyl-CoA + ACP in the cytosol. [Acyl-carrier-protein] acetyltransferase, encoded by WP_062251413.1.
- Octodecanoyl-ACP + CoA + H+ <=> strcoa + ACP in the cytosol. stearyl-ACP:[acyl-carrier-protein] transferase (EC 2.3.1.3), encoded by WP_062251413.1.
- hexadecenoate + ATP + ACP => Hexadecenoyl-ACP + PPi + AMP + 2 H+ in the cytosol. acyl-[acyl-carrier-protein] synthetase  (n-C16:1) (EC 6.2.1.20), encoded by WP_062251610.1 or WP_008684722.1 or WP_062251610.1.
- Palmitate + ATP + ACP => Palmitoyl-ACP + PPi + AMP + 2 H+ in the cytosol. palmitate-[acyl-carrier-protein] ligase (EC 6.2.1.20), encoded by WP_062251610.1 or WP_062251610.1.
- 2 H+ + Glycerol-3-phosphate + Palmitoyl-ACP => 1-hexadecanoyl-sn-glycerol 3-phosphate + ACP in the cytosol. glycerol-3-phosphate acyltransferase (C16:0) (EC 2.3.1.15), encoded by WP_008684722.1.
- octanoate + ATP + ACP => Octanoyl-ACP + PPi + AMP + H+ in the cytosol. acyl-[acyl-carrier-protein] synthetase  (n-C8:0) (EC 6.2.1.20, 6.2.1.47), encoded by WP_062251610.1 or WP_062251610.1.
- ddca + ATP + ACP => PPi + AMP + H+ + Dodecanoyl-ACP in the cytosol. laurate-[acyl-carrier-protein] ligase (EC 6.2.1.20), encoded by WP_062251610.1 or WP_008684722.1 or WP_062251610.1.
- Glycerol-3-phosphate + Dodecanoyl-ACP => 1-dodecanoyl-sn-glycerol 3-phosphate + ACP in the cytosol. glycerol-3-phosphate acyltransferase (C12:0) (EC 2.3.1.15), encoded by WP_008684722.1.
- ATP + ACP + tetradecenoate => PPi + AMP + 2 H+ + Tetradecenoyl-ACP in the cytosol. acyl-[acyl-carrier-protein] synthetase  (n-C14:1) (EC 6.2.1.20), encoded by WP_008684722.1.
- Tetradecenoyl-ACP + 2 H+ + Glycerol-3-phosphate => 1-tetradec-7-enoyl-sn-glycerol 3-phosphate + ACP in the cytosol. glycerol-3-phosphate acyltransferase (C14:1) (EC 2.3.1.15), encoded by WP_008684722.1.
- 0.00280616 Mn2+ + 0.0250106 core oligosaccharide lipid A + 0.00280616 Ca2+ + 0.0311453 Stearoylcardiolipin (B. subtilis) + 0.00280616 Cl- + 0.00280616 Calomide + 0.00280616 Tetrahydrofolate + 0.00280616 Ubiquinone-8 + 0.00280616 Heme + 0.00280616 Fe2+ + 0.0250106 Peptidoglycan polymer (n subunits) + 0.00280616 Menaquinone 8 + 0.00280616 Riboflavin + 0.00280616 NAD + 0.00280616 Siroheme + 40.1102 ATP + 0.219088 L-Glutamate + 0.0908319 UTP + 0.00280616 FMN + 0.00280616 Spermidine + 0.00280616 CoA + 0.0311453 phosphatidylethanolamine dioctadecanoyl + 0.0311453 Phosphatidylglycerol dioctadecanoyl + 0.00280616 Sulfate + 0.427934 L-Alanine + DNA replication + 0.00280616 Zn2+ + 0.211073 L-Threonine + 0.00280616 10-Formyltetrahydrofolate + 0.00280616 Pyridoxal phosphate + 0.00280616 BIOT + 0.00280616 ACP + 0.246697 L-Arginine + 0.00280616 S-Adenosyl-L-methionine + 0.0157642 TTP + Protein biosynthesis + 0.135407 GTP + 0.375389 L-Leucine + 0.00280616 GSH + 0.00280616 Co2+ + 0.00280616 Cu2+ + 0.200831 L-Aspartate + 0.184355 L-Proline + 0.0841036 CTP + 0.00280616 2-Demethylmenaquinone 8 + 0.241799 L-Isoleucine + 0.219088 L-Glutamine + 0.00280616 NADP + 0.00280616 5-Methyltetrahydrofolate + 0.50987 Glycine + 0.154519 L-Phenylalanine + RNA transcription + 0.00280616 Putrescine + 0.0162769 dCTP + 0.200831 L-Asparagine + 0.127801 L-Methionine + 0.00280616 UDP-N-acetylglucosamine + 0.0157642 dATP + 0.352233 L-Valine + 0.0250106 Bactoprenyl diphosphate + 0.120677 L-Tyrosine + 0.0472019 L-Tryptophan + 0.0162769 dGTP + 0.00280616 fe3 + 0.0761465 L-Cysteine + 0.00280616 TPP + 0.0792636 L-Histidine + 35.5403 H2O + 0.00280616 FAD + 0.179456 L-Serine + 0.00280616 K+ + 0.285438 L-Lysine + 0.00280616 Mg => Biomass + 0.00280616 apo-ACP + 40 ADP + 40 H+ + 0.4846 PPi + 39.9972 Phosphate + 0.00280616 Dimethylbenzimidazole + 0.0250106 Peptidoglycan polymer (n-1 subunits) + 0.00280616 Cobinamide in the cytosol. biomass, no gene assigned.
- Prenol-45n teichoic acid-glucose substituted + Peptidoglycan polymer (n-1 subunits) <=> glycerol teichoic acid (n=45), linked, glucose substituted + H+ + Undecaprenylphosphate in the cytosol. Teichoic acid (glucose substituted) export (EC 3.6.3.40), encoded by WP_083522074.1.
- Prenol-45n teichoic acid + Peptidoglycan polymer (n-1 subunits) <=> glycerol teichoic acid (n=45), linked, unsubstituted + H+ + Undecaprenylphosphate in the cytosol. Teichoic acid (unsubstituted) export (EC 3.6.3.40), encoded by WP_083522074.1.
- Prenol-45n teichoic acid-alanine substituted + Peptidoglycan polymer (n-1 subunits) <=> glycerol teichoic acid (n=45), linked, D-ala substituted + H+ + Undecaprenylphosphate in the cytosol. Teichoic acid (D-alanine substituted) export (EC 3.6.3.40), encoded by WP_083522074.1.
- Undecaprenyl-diphospho-N-acetylmuramoyl--N-acetylglucosamine-L-ala-D-glu-meso-2-6-diaminopimeloyl-D-ala-D-ala + Peptidoglycan polymer (n-1 subunits) <=> Bactoprenyl diphosphate + Peptidoglycan polymer (n subunits) in the cytosol. Peptidoglycan subunit synthesis, encoded by WP_062252208.1 or WP_062253409.1.
- => DNA replication in the cytosol. DNA replication, encoded by WP_062252268.1 or (WP_062253612.1 and (WP_062254818.1 or WP_062254054.1) and WP_009302989.1 and WP_062251620.1 and WP_062254058.1 and (WP_062252712.1 or WP_062251338.1) and WP_062252885.1 and WP_062254062.1 and WP_062254056.1 and WP_062254377.1 and WP_062253337.1).
- octadecenoate + 2-Acyl-sn-glycero-3-phosphoglycerol octadec-11-enoyl + ATP => Phosphatidylglycerol dioctadec-11-enoyl + PPi + AMP + H+ in the cytosol. 2-acyl-glycerophospho-glycerol acyltransferase (n-C18:1) (EC 2.3.1.40), encoded by WP_062251610.1 or WP_062251610.1.
- gly-asp-L + H2O <=> Glycine + L-Aspartate in the cytosol. aminopeptidase (EC 3.4.13.18), encoded by WP_008685822.1 or WP_062254902.1.
- Gly-Phe + H2O <=> L-Phenylalanine + Glycine in the cytosol. Gly-Phe aminopeptidase (EC 3.4.11.2), encoded by WP_008685822.1 or WP_062254902.1.
- L-alanylglycine + H2O <=> L-Alanine + Glycine in the cytosol. aminopeptidase (EC 3.4.13.18), encoded by WP_008685822.1 or WP_062254902.1.
- Gly-Tyr + H2O <=> L-Tyrosine + Glycine in the cytosol. Gly-Try aminopeptidase (EC 3.4.11.2), encoded by WP_008685822.1 or WP_062254902.1.
- Gly-Gln + H2O <=> Glycine + L-Glutamine in the cytosol. aminopeptidase (EC 3.4.13.18), encoded by WP_008685822.1 or WP_062254902.1.
- Gly-Cys + H2O <=> Glycine + L-Cysteine in the cytosol. Gly-Cys aminopeptidase (EC 3.4.11.2), encoded by WP_008685822.1 or WP_062254902.1.
- gly-glu-L + H2O <=> L-Glutamate + Glycine in the cytosol. methionyl aminopeptidase, encoded by WP_008685822.1 or WP_062254902.1.
- 10-Formyltetrahydrofolate + ATP + L-Glutamate => 10-Formyl-THF-L-glutamate + ADP + Phosphate + H+ in the cytosol. 10-Formyltetrahydrofolate:L-glutamate ligase (ADP-forming) (EC 6.3.2.12, 6.3.2.17), encoded by WP_062252846.1 and WP_062252846.1.
- ala-L-glu-L + H2O <=> L-Glutamate + L-Alanine in the cytosol. methionyl aminopeptidase, encoded by WP_008685822.1 or WP_062254902.1.
- L-Glutamate + H+ + L-3-Cyanoalanine => gamma-Glutamyl-3-aminopropiononitrile + H2O + CO2 in the cytosol. gamma-glutamyltranspeptidase family protein (EC 2.3.2.2), encoded by WP_062251323.1.
- ala-L-Thr-L + H2O <=> L-Threonine + L-Alanine in the cytosol. methionyl aminopeptidase, encoded by WP_008685822.1 or WP_062254902.1.
- Ala-Gln + H2O <=> L-Alanine + L-Glutamine in the cytosol. aminopeptidase (EC 3.4.13.18), encoded by WP_008685822.1 or WP_062254902.1.
- ala-L-asp-L + H2O <=> L-Alanine + L-Aspartate in the cytosol. aminopeptidase (EC 3.4.13.18), encoded by WP_008685822.1 or WP_062254902.1.
- Ala-His + H2O <=> L-Alanine + L-Histidine in the cytosol. aminopeptidase (EC 3.4.13.18), encoded by WP_008685822.1 or WP_062254902.1.
- met-L-ala-L + H2O + H+ <=> L-Alanine + L-Methionine in the cytosol. methionyl aminopeptidase, encoded by WP_008685822.1 or WP_062254902.1.
- ATP + L-Alanine + UDP-MurNAc => H2O + ADP + Phosphate + UDP-N-acetylmuramoyl-L-alanine in the cytosol. UDP-N-acetylmuramate-alanine ligase, no gene assigned.
- Gly-Met + H2O <=> Glycine + L-Methionine in the cytosol. aminopeptidase (EC 3.4.13.18), encoded by WP_008685822.1 or WP_062254902.1.
- Gly-Leu + H2O <=> Glycine + L-Leucine in the cytosol. Gly-Leu aminopeptidase (EC 3.4.11.2), encoded by WP_008685822.1 or WP_062254902.1.
- gly-asn-L + H2O <=> Glycine + L-Asparagine in the cytosol. methionyl aminopeptidase, encoded by WP_008685822.1 or WP_062254902.1.
- 1-tetradecanoyl-sn-glycerol 3-phosphate + H+ + Myristoyl-ACP => 1,2-ditetradecanoyl-sn-glycerol 3-phosphate + ACP in the cytosol. 1-tetradecanoyl-sn-glycerol 3-phosphate O-acyltransferase (n-C14:0) (EC 2.3.1.51), encoded by WP_062252097.1.
- CTP + 1,2-ditetradecanoyl-sn-glycerol 3-phosphate => PPi + H+ + CDP-1,2-ditetradecanoylglycerol in the cytosol. CDP-diacylglycerol synthetase (n-C14:0) (EC 2.7.7.41), encoded by WP_009302770.1.
- CDP-1,2-ditetradecanoylglycerol + L-Serine => phosphatidylserine ditetradecanoyl + CMP + 2 H+ in the cytosol. Phosphatidylserine syntase (n-C14:0) (EC 2.7.8.8), encoded by WP_083521903.1.
- 2 H+ + phosphatidylserine ditetradecanoyl => phosphatidylethanolamine ditetradecanoyl + CO2 in the cytosol. Phosphatidylserine decarboxylase (n-C14:0) (EC 4.1.1.65), encoded by WP_062251220.1.
- Glycerol-3-phosphate + CDP-1,2-ditetradecanoylglycerol <=> CMP + Phosphatidylglycerophosphate ditetradecanoyl in the cytosol. Phosphatidylglycerol synthase (n-C14:0) (EC 2.7.8.5), encoded by WP_008683952.1.
- Phosphatidylglycerophosphate ditetradecanoyl + H2O => Phosphatidylglycerol ditetradecanoyl + Phosphate + H+ in the cytosol. phosphatidylglycerol phosphate phosphatase (n-C14:0) (EC 3.1.3.27), encoded by WP_062251216.1.
- tetradecenoate + 2-Acyl-sn-glycero-3-phosphoethanolamine tetradec-7-enoyl + ATP => phosphatidylethanolamine ditetradec-7-enoyl + PPi + AMP + H+ in the cytosol. 2-acyl-glycerophospho-ethanolamine acyltransferase (n-C14:1) (EC 2.3.1.40), encoded by WP_062251610.1 or WP_062251610.1.
- 3-Oxo-2-methylpropanoate + NAD + CoA <=> Propionyl-CoA + NADH + CO2 in the cytosol. 2-Methyl-3-oxopropanoate:NAD+ oxidoreductase (CoA-propanoylating) (EC 1.2.1.27), encoded by WP_062253594.1 or WP_062251378.1.
- Tetrahydropteroyltri-L-glutamate + S-Adenosyl-L-methionine => 5-Methyltetrahydropteroyltri-L-glutamate + S-Adenosyl-homocysteine + H+ in the cytosol. Methyltransferase (EC 2.1.1.-), encoded by WP_062254278.1.
- S-Adenosyl-L-methionine + 2 H+ + Cobalt-precorrin 2 <=> S-Adenosyl-homocysteine + Cobalt-precorrin 3 in the cytosol. Cobalt-precorrin-2 C(20)-methyltransferase (EC 2.1.1.151), encoded by WP_008685085.1.
- 1,2-Diacyl-sn-glycerol ditetradec-7-enoyl + ATP => 1,2-ditetradec-7-enoyl-sn-glycerol 3-phosphate + ADP in the cytosol. diacylglycerol kinase (n-C14:1) (EC 2.7.1.107), encoded by WP_062253732.1.
- CTP + 1,2-ditetradec-7-enoyl-sn-glycerol 3-phosphate => CDP-1,2-ditetradec-7-enoylglycerol + PPi + H+ in the cytosol. CDP-diacylglycerol synthetase (n-C14:1) (EC 2.7.7.41), encoded by WP_009302770.1.
- Glycerol-3-phosphate + CDP-1,2-ditetradec-7-enoylglycerol <=> CMP + Phosphatidylglycerophosphate ditetradec-7-enoyl in the cytosol. Phosphatidylglycerol synthase (n-C14:1) (EC 2.7.8.5), encoded by WP_008683952.1.
- Phosphatidylglycerophosphate ditetradec-7-enoyl + H2O => Phosphatidylglycerol ditetradec-7-enoyl + Phosphate + H+ in the cytosol. phosphatidylglycerol phosphate phosphatase (n-C14:1) (EC 3.1.3.27), encoded by WP_062251216.1.
- L-Serine + CDP-1,2-ditetradec-7-enoylglycerol => CMP + 2 H+ + phosphatidylserine ditetradec-7-enoyl in the cytosol. Phosphatidylserine syntase (n-C14:1) (EC 2.7.8.8), encoded by WP_083521903.1.
- phosphatidylserine ditetradec-7-enoyl + 2 H+ => CO2 + phosphatidylethanolamine ditetradec-7-enoyl in the cytosol. Phosphatidylserine decarboxylase (n-C14:1) (EC 4.1.1.65), encoded by WP_062251220.1.
- 1,2-Dianteisoheptadecanoyl-sn-glycerol + ATP <=> 1,2-dianteisoheptadecanoyl-sn-glycerol 3-phosphate + ADP in the cytosol. anteisoheptadecanoyl-Diacylglycerol kinase (EC 2.7.1.107), encoded by WP_062253732.1.
- CTP + 1,2-dianteisoheptadecanoyl-sn-glycerol 3-phosphate => PPi + H+ + CDP-1,2-dianteisoheptadecanoylglycerol in the cytosol. anteisoheptadecanoyl-phosphatidate cytidylyltransferase (EC 2.7.7.41), encoded by WP_009302770.1.
- CDP-1,2-dianteisoheptadecanoylglycerol + L-Serine => Dianteisoheptadecanoylphosphatidylserine + CMP + 2 H+ in the cytosol. anteisoheptadecanoyl-CDPdiacylglycerol-serine O-phosphatidyltransferase (EC 2.7.8.8), encoded by WP_083521903.1.
- 2 H+ + Dianteisoheptadecanoylphosphatidylserine => Dianteisoheptadecanoylphosphatidylethanolamine + CO2 in the cytosol. anteisoheptadecanoyl-phosphatidylserine decarboxylase (EC 4.1.1.65), encoded by WP_062251220.1.
- Glycerol-3-phosphate + CDP-1,2-dianteisoheptadecanoylglycerol <=> CMP + Dianteisoheptadecanoylphosphatidylglycerophosphate in the cytosol. anteisoheptadecanoyl-CDPdiacylglycerol:sn-glycerol-3-phosphate 3-phosphatidyltransferase (EC 2.7.8.5), encoded by WP_008683952.1.
- Dianteisoheptadecanoylphosphatidylglycerophosphate + H2O => Dianteisoheptadecanoylphosphatidylglycerol + Phosphate + H+ in the cytosol. anteisoheptadecanoyl-Phosphatidylglycerophosphate phosphohydrolase (EC 3.1.3.27), encoded by WP_062251216.1.
- 6-methyl-trans-oct-2-enoyl-ACP + NADH + H+ => 6-methyl-octanoyl-ACP + NAD in the cytosol. 6-methyl-trans-oct-2-enoyl-ACP:NAD+ oxidoreductase (A-specific) (EC 1.3.1.0), encoded by WP_008684971.1.
- H2S2O3 + O-Acetyl-L-serine + trdrd => Acetate + Sulfite + H+ + L-Cysteine + trdox in the cytosol. O3-acetyl-L-serine:thiosulfate 2-amino-2-carboxyethyltransferase (reducing, L-cysteine-forming) (EC 2.5.1.47, 2.5.1.49), encoded by WP_062253852.1.
- Citrate <=> Acetate + Oxaloacetate in the cytosol. citrate oxaloacetate-lyase (forming acetate from the pro-S carboxymethyl group of citrate) (EC 4.1.3.6), encoded by WP_008686159.1 or WP_008686157.1.
- ocdca + 2-Acyl-sn-glycero-3-phosphoethanolamine (n-C18:0) + ATP => phosphatidylethanolamine dioctadecanoyl + PPi + AMP + H+ in the cytosol. 2-acyl-glycerophospho-ethanolamine acyltransferase (n-C18:0) (EC 2.3.1.40), encoded by WP_062251610.1 or WP_062251610.1.
- 2-Acyl-sn-glycero-3-phosphoglycerol octadecanoyl + ATP + ocdca => Phosphatidylglycerol dioctadecanoyl + PPi + AMP + H+ in the cytosol. 2-acyl-glycerophospho-glycerol acyltransferase (n-C18:0) (EC 2.3.1.40), encoded by WP_062251610.1 or WP_062251610.1.
- 2 Phosphatidylglycerol dioctadecanoyl => Glycerol + Stearoylcardiolipin (B. subtilis) in the cytosol. stearoyl-cardiolipin synthase, no gene assigned.
- 12-methyl-trans-tetra-dec-2-enoyl-ACP + NADH + H+ => 12-methyl-tetra-decanoyl-ACP + NAD in the cytosol. 12-methyl-trans-tetra-dec-2-enoyl-ACP:NAD+ oxidoreductase (A-specific) (EC 1.3.1.0), encoded by WP_008684971.1.
- 13-methyl-3-oxo-tetra-decanoyl-ACP + NADPH + H+ <=> 13-methyl-3-hydroxy-tetra-decanoyl-ACP + NADP in the cytosol. 13-methyl-3-oxo-tetra-decanoyl-ACP:NADP+ oxidoreductase (EC 1.1.1.0), encoded by WP_062254152.1.
- Selenomethionine + H2O + ATP => Se-Adenosylselenomethionine + Phosphate + PPi + H+ in the cytosol. ATP:L-selenomethione S-adenosyltransferase (EC 2.5.1.6), encoded by WP_009303238.1.
- 8-methyl-3-oxo-nonanoyl-ACP + NADPH + H+ <=> 8-methyl-3-hydroxy-nonanoyl-ACP + NADP in the cytosol. 8-methyl-3-oxo-nonanoyl-ACP:NADP+ oxidoreductase (EC 1.1.1.0), encoded by WP_062254152.1.
- TTP + NAD => dTDP + NADP + H+ in the cytosol. NAD kinase (dTTP) (EC 2.7.1.23), encoded by WP_062252111.1.
- gly-pro-L + H2O => Glycine + L-Proline in the cytosol. methionyl aminopeptidase, encoded by WP_008685822.1 or WP_062254902.1.
- fa4 + ATP + CoA => fa4coa + PPi + AMP in the cytosol. FACOAL150(anteiso) (EC 6.2.1.3), encoded by WP_062252037.1 or WP_083521929.1 or WP_062251921.1 or WP_062253949.1.
- L-Lactate + Ubiquinone-8 => Pyruvate + Ubiquinol-8 in the cytosol. lactate oxidation (EC 1.1.2.3), encoded by WP_083522044.1.
- UTP + Pyruvate => UDP + Phosphoenolpyruvate + H+ in the cytosol. UTP:pyruvate 2-O-phosphotransferase (EC 2.7.1.40), encoded by WP_008684852.1.
- Reducedferredoxin + CO2 + Acetyl-CoA + H+ <=> Oxidizedferredoxin + CoA + Pyruvate in the cytosol. pyruvate ferredoxin oxidoreductase (EC 1.2.7.1), encoded by WP_062254619.1.
- Pyruvate + CTP => Phosphoenolpyruvate + H+ + CDP in the cytosol. CTP:pyruvate 2-O-phosphotransferase (EC 2.7.1.40), encoded by WP_008684852.1.
- Indolepyruvate + CoA + Oxidizedferredoxin <=> S-2-(Indol-3-yl)acetyl-CoA + CO2 + Reducedferredoxin in the cytosol. 3-(indol-3-yl)pyruvate:ferredoxin oxidoreductase (decarboxylating,CoA-indole-acetylating) (EC 1.2.7.8), encoded by WP_062251296.1 or WP_062251297.1.
- 1,2-Diisopentadecanoyl-sn-glycerol + ATP <=> 1,2-diisopentadecanoyl-sn-glycerol 3-phosphate + ADP in the cytosol. isopentadecanoyl-Diacylglycerol kinase (EC 2.7.1.107), encoded by WP_062253732.1.
- CTP + 1,2-diisopentadecanoyl-sn-glycerol 3-phosphate => PPi + H+ + CDP-1,2-diisopentadecanoylglycerol in the cytosol. isopentadecanoyl-phosphatidate cytidylyltransferase (EC 2.7.7.41), encoded by WP_009302770.1.
- Glycerol-3-phosphate + CDP-1,2-diisopentadecanoylglycerol <=> Diisopentadecanoylphosphatidylglycerophosphate + CMP in the cytosol. isopentadecanoyl-CDPdiacylglycerol:sn-glycerol-3-phosphate 3-phosphatidyltransferase (EC 2.7.8.5), encoded by WP_008683952.1.
- H2O + Diisopentadecanoylphosphatidylglycerophosphate => Diisopentadecanoylphosphatidylglycerol + Phosphate + H+ in the cytosol. isopentadecanoyl-Phosphatidylglycerophosphate phosphohydrolase (EC 3.1.3.27), encoded by WP_062251216.1.
- L-Serine + CDP-1,2-diisopentadecanoylglycerol => CMP + 2 H+ + Diisopentadecanoylphosphatidylserine in the cytosol. isopentadecanoyl-CDPdiacylglycerol-serine O-phosphatidyltransferase (EC 2.7.8.8), encoded by WP_083521903.1.
- Diisopentadecanoylphosphatidylserine + 2 H+ => Diisopentadecanoylphosphatidylethanolamine + CO2 in the cytosol. isopentadecanoyl-phosphatidylserine decarboxylase (EC 4.1.1.65), encoded by WP_062251220.1.
- 8-methyl-trans-dec-2-enoyl-ACP + NADH + H+ => 8-methyl-decanoyl-ACP + NAD in the cytosol. 8-methyl-trans-dec-2-enoyl-ACP:NAD+ oxidoreductase (A-specific) (EC 1.3.1.0), encoded by WP_008684971.1.
- 1,2-Diacyl-sn-glycerol dioctadec-11-enoyl + ATP <=> 1,2-dioctadec-11-enoyl-sn-glycerol 3-phosphate + ADP in the cytosol. diacylglycerol kinase (n-C18:1) (EC 2.7.1.107), encoded by WP_062253732.1.
- CTP + 1,2-dioctadec-11-enoyl-sn-glycerol 3-phosphate => PPi + H+ + CDP-1,2-dioctadec-11-enoylglycerol in the cytosol. CDP-diacylglycerol synthetase (n-C18:1) (EC 2.7.7.41), encoded by WP_009302770.1.
- CDP-1,2-dioctadec-11-enoylglycerol + Glycerol-3-phosphate <=> Phosphatidylglycerophosphate dioctadec-11-enoyl + CMP in the cytosol. Phosphatidylglycerol synthase (n-C18:1) (EC 2.7.8.5), encoded by WP_008683952.1.
- H2O + Phosphatidylglycerophosphate dioctadec-11-enoyl => Phosphate + H+ + Phosphatidylglycerol dioctadec-11-enoyl in the cytosol. phosphatidylglycerol phosphate phosphatase (n-C18:1) (EC 3.1.3.27), encoded by WP_062251216.1.
- L-Serine + CDP-1,2-dioctadec-11-enoylglycerol => phosphatidylserine dioctadec-11-enoyl + CMP + 2 H+ in the cytosol. Phosphatidylserine syntase (n-C18:1) (EC 2.7.8.8), encoded by WP_083521903.1.
- 2 H+ + phosphatidylserine dioctadec-11-enoyl => CO2 + phosphatidylethanolamine dioctadec-11-enoyl in the cytosol. Phosphatidylserine decarboxylase (n-C18:1) (EC 4.1.1.65), encoded by WP_062251220.1.
- 1,2-Diacyl-sn-glycerol dihexadecanoyl + ATP => 1,2-dihexadecanoyl-sn-glycerol 3-phosphate + ADP in the cytosol. diacylglycerol kinase (n-C16:0) (EC 2.7.1.107), encoded by WP_062253732.1.
- CTP + 1,2-dihexadecanoyl-sn-glycerol 3-phosphate => PPi + H+ + CDP-1,2-dihexadecanoylglycerol in the cytosol. CDP-diacylglycerol synthetase (n-C16:0) (EC 2.7.7.41), encoded by WP_009302770.1.
- CDP-1,2-dihexadecanoylglycerol + Glycerol-3-phosphate <=> Phosphatidylglycerophosphate dihexadecanoyl + CMP in the cytosol. Phosphatidylglycerol synthase (n-C16:0) (EC 2.7.8.5), encoded by WP_008683952.1.
- H2O + Phosphatidylglycerophosphate dihexadecanoyl => Phosphate + H+ + Phosphatidylglycerol dihexadecanoyl in the cytosol. phosphatidylglycerol phosphate phosphatase (n-C16:0) (EC 3.1.3.27), encoded by WP_062251216.1.
- Phosphatidylglycerol dihexadecanoyl + applipoprotein <=> 2-Acyl-sn-glycero-3-phosphoglycerol hexadecanoyl + H+ + Lipoprotein in the cytosol. apolipoprotein N-acyltransferase (phosphatidylglycerol, periplasm), encoded by WP_062251500.1.
- applipoprotein + phosphatidylethanolamine dihexadecanoyl <=> Lipoprotein + 2-Acyl-sn-glycero-3-phosphoethanolamine (n-C16:0) + H+ in the cytosol. apolipoprotein N-acyltransferase (phosphatidylethanolamine, periplasm), encoded by WP_062251500.1.
- ATP + Palmitate + 2-Acyl-sn-glycero-3-phosphoethanolamine (n-C16:0) => PPi + AMP + H+ + phosphatidylethanolamine dihexadecanoyl in the cytosol. 2-acyl-glycerophospho-ethanolamine acyltransferase (n-C16:0) (EC 2.3.1.40), encoded by WP_062251610.1 or WP_062251610.1.
- ATP + Palmitate + 2-Acyl-sn-glycero-3-phosphoglycerol hexadecanoyl => PPi + AMP + H+ + Phosphatidylglycerol dihexadecanoyl in the cytosol. 2-acyl-glycerophospho-glycerol acyltransferase (n-C16:0) (EC 2.3.1.40), encoded by WP_062251610.1 or WP_062251610.1.
- L-Serine + CDP-1,2-dihexadecanoylglycerol => CMP + 2 H+ + phosphatidylserine dihexadecanoyl in the cytosol. Phosphatidylserine syntase (n-C16:0) (EC 2.7.8.8), encoded by WP_083521903.1.
- phosphatidylserine dihexadecanoyl + 2 H+ => CO2 + phosphatidylethanolamine dihexadecanoyl in the cytosol. Phosphatidylserine decarboxylase (n-C16:0) (EC 4.1.1.65), encoded by WP_062251220.1.
- 14-methyl-trans-pentadec-2-enoyl-ACP + NADH + H+ => 14-methyl-pentadecanoyl-ACP + NAD in the cytosol. 14-methyl-trans-pentadec-2-enoyl-ACP:NAD+ oxidoreductase (A-specific) (EC 1.3.1.0), encoded by WP_008684971.1.
- 4-methyl-3-oxo-pentanoyl-ACP + NADPH + H+ <=> 4-methyl-3-hydroxy-pentanoyl-ACP + NADP in the cytosol. 4-methyl-3-oxo-pentanoyl-ACP:NADP+ oxidoreductase (EC 1.1.1.0), encoded by WP_062254152.1.
- 13-methyl-trans-tetra-dec-2-enoyl-ACP + NADH + H+ => 13-methyl-tetra-decanoyl-ACP + NAD in the cytosol. 13-methyl-trans-tetra-dec-2-enoyl-ACP:NAD+ oxidoreductase (A-specific) (EC 1.3.1.0), encoded by WP_008684971.1.
- 10-methyl-3-oxo-undecanoyl-ACP + NADPH + H+ <=> 10-methyl-3-hydroxy-undecanoyl-ACP + NADP in the cytosol. 10-methyl-3-oxo-undecanoyl-ACP:NADP+ oxidoreductase (EC 1.1.1.0), encoded by WP_062254152.1.
- 5-methyl-3-oxo-hexanoyl-ACP + NADPH + H+ <=> NADP + 5-methyl-3-hydroxy-hexanoyl-ACP in the cytosol. 5-methyl-3-oxo-hexanoyl-ACP:NADP+ oxidoreductase (EC 1.1.1.0), encoded by WP_062254152.1.
- 5-methyl-3-hydroxy-hexanoyl-ACP <=> 5-methyl-trans-hex-2-enoyl-ACP + H2O in the cytosol. 5-methyl-3-hydroxy-hexanoyl-ACP hydro-lyase (EC 4.2.1.0), encoded by WP_062253036.1.
- NADH + H+ + 5-methyl-trans-hex-2-enoyl-ACP => 5-methyl-hexanoyl-ACP + NAD in the cytosol. 5-methyl-trans-hex-2-enoyl-ACP:NAD+ oxidoreductase (A-specific) (EC 1.3.1.0), encoded by WP_008684971.1.
- 10-methyl-trans-undec-2-enoyl-ACP + NADH + H+ => 10-methyl-undecanoyl-ACP + NAD in the cytosol. 10-methyl-trans-undec-2-enoyl-ACP:NAD+ oxidoreductase (A-specific) (EC 1.3.1.0), encoded by WP_008684971.1.
- 6-methyl-trans-hept-2-enoyl-ACP + NADH + H+ => 6-methyl-heptanoyl-ACP + NAD in the cytosol. 6-methyl-trans-hept-2-enoyl-ACP:NAD+ oxidoreductase (A-specific) (EC 1.3.1.0), encoded by WP_008684971.1.
- dATP + H+ + GMP <=> dADP + GDP in the cytosol. guanylate kinase (GMP:dATP), encoded by WP_062251725.1.
- 2-Acyl-sn-glycero-3-phosphoglycerol hexadec-9-enoyl + ATP + hexadecenoate => PPi + AMP + H+ + Phosphatidylglycerol dihexadec-9-enoyl in the cytosol. 2-acyl-glycerophospho-glycerol acyltransferase (n-C16:1) (EC 2.3.1.40), encoded by WP_062251610.1 or WP_062251610.1.
- => RNA transcription in the cytosol. RNA transcription, encoded by (WP_008684749.1 or WP_062251698.1) and WP_008681907.1 and WP_062252028.1 and WP_008684907.1 and WP_008685803.1 and (WP_008684749.1 or WP_062251698.1) and WP_062253863.1 and WP_062253656.1.
- (R)-3-hydroxy-cis-dodec-5-enoyl-[acyl-carrier protein] <=> trans-3-cis-5-dodecenoyl-[acyl-carrier protein] + H2O in the cytosol. 3-hydroxyacyl-[acyl-carrier-protein] dehydratase (n-C12:1) (EC 4.2.1.61), encoded by WP_062253036.1.
- two linked disacharide pentapeptide and tetrapeptide murein units (uncrosslinked, middle of chain) + H2O <=> D-Alanine + two linked disacharide tetrapeptide murein units (uncrosslinked, middle of chain) in the cytosol. murein D,D-carboxypeptidase (murein5p4p) (periplasm) (EC 3.4.16.4), encoded by WP_062254615.1 or WP_062253469.1 or WP_062251772.1.
- two disacharide linked murein units, pentapeptide crosslinked tetrapeptide (A2pm->D-ala) (middle of chain) + H2O <=> D-Alanine + two disacharide linked murein units, tetrapeptide corsslinked tetrapeptide (A2pm->D-ala) (middle of chain) in the cytosol. murein D,D-carboxypeptidase (murein5px4p) (periplasm) (EC 3.4.16.4), encoded by WP_062254615.1 or WP_062253469.1 or WP_062251772.1.
- two disacharide linked murein units, tetrapeptide corsslinked tetrapeptide (A2pm->D-ala) (middle of chain) + H2O <=> two linked disacharide tetrapeptide murein units (uncrosslinked, middle of chain) in the cytosol. murein D,D-endopeptidase (murein4px4p) (periplasm), encoded by WP_062254615.1 or WP_062253469.1 or WP_062251772.1.
- 7-methyl-3-oxo-octanoyl-ACP + NADPH + H+ <=> NADP + 7-methyl-3-hydroxy-octanoyl-ACP in the cytosol. 7-methyl-3-oxo-octanoyl-ACP:NADP+ oxidoreductase (EC 1.1.1.0), encoded by WP_062254152.1.
- 7-methyl-3-hydroxy-octanoyl-ACP <=> H2O + 7-methyl-trans-oct-2-enoyl-ACP in the cytosol. 7-methyl-3-hydroxy-octanoyl-ACP hydro-lyase (EC 4.2.1.0), encoded by WP_062253036.1.
- NADH + 7-methyl-trans-oct-2-enoyl-ACP + H+ => NAD + 7-methyl-octanoyl-ACP in the cytosol. 7-methyl-trans-oct-2-enoyl-ACP:NAD+ oxidoreductase (A-specific) (EC 1.3.1.0), encoded by WP_008684971.1.
- Ala-Leu + H2O => L-Alanine + L-Leucine in the cytosol. aminopeptidase (EC 3.4.13.18), encoded by WP_008685822.1 or WP_062254902.1.
- fa12 + ATP + CoA => fa12coa + PPi + AMP in the cytosol. FACOAL170(anteiso) (EC 6.2.1.3), encoded by WP_062252037.1 or WP_083521929.1 or WP_062251921.1 or WP_062253949.1.
- => Protein biosynthesis in the cytosol. Protein biosynthesis, encoded by (WP_062254065.1 and WP_062254836.1 and WP_008683986.1 and WP_062251784.1 and WP_008683560.1 and WP_062251956.1 and WP_008684742.1 and WP_062253000.1 and WP_008682509.1 and WP_009301986.1 and WP_008685827.1 and WP_062253513.1 and WP_009302365.1 and WP_008685830.1 and WP_062253248.1 and WP_062253250.1 and WP_008685808.1 and WP_008684943.1 and WP_062254067.1 and WP_008685836.1 and WP_062251713.1 and WP_008681871.1 and WP_008685839.1 and WP_006008400.1 and (WP_062253352.1 or WP_062253588.1) and WP_008684945.1 and WP_062253005.1 and WP_062251185.1 and WP_062253503.1 and WP_062251412.1 and WP_008685833.1 and WP_062252109.1 and WP_008681909.1 and WP_062251235.1 and WP_062252722.1 and WP_062253002.1 and WP_008682021.1 and WP_008685831.1 and WP_062251301.1 and WP_008685824.1 and WP_008685677.1 and WP_062253003.1 and WP_062251706.1 and WP_008684737.1 and WP_062253651.1 and WP_008685837.1 and WP_062254070.1 and WP_008684500.1 and WP_008685834.1 and WP_008685694.1 and WP_062254702.1 and WP_008685828.1 and WP_008684504.1 and WP_062254371.1 and WP_008685829.1 and WP_008683562.1 and WP_005027799.1 and WP_008683437.1 and WP_062253245.1 and WP_008683142.1 and WP_008685826.1 and WP_062252996.1 and WP_008685804.1 and WP_062253679.1 and WP_008683132.1 and WP_009301626.1 and WP_008683436.1 and WP_062254860.1 and WP_008685806.1 and WP_008685838.1 and WP_062253929.1 and WP_062252998.1 and WP_062254396.1 and WP_008685832.1) or WP_062252014.1 or WP_062251953.1 or WP_008684740.1 or WP_008684743.1.